AGORA2 Enterococcus faecalis DAPTO 516: NAD metabolism
Organism: Enterococcus faecalis DAPTO 516
14 reactions and 17 genes.

1. NAD Kinase (NADK), EC 2.7.1.23
   ATP + Nicotinamide adenine dinucleotide => ADP + proton + Nicotinamide adenine dinucleotide phosphate  (cytosol)
   Genes: HMPREF9493_RS13555

2. NAD kinase (dTTP) (NADK2), EC 2.7.1.23
   dTTP + Nicotinamide adenine dinucleotide => dTDP + proton + Nicotinamide adenine dinucleotide phosphate  (cytosol)
   Genes: HMPREF9493_RS13555

3. nicotinamide-nucleotide adenylyltransferase (NMNAT), EC 2.7.7.1, 2.7.7.18
   ATP + proton + NMN => Nicotinamide adenine dinucleotide + Diphosphate  (cytosol)
   Genes: HMPREF9493_RS11160

4. NMN phosphatase (NMNPH), EC 3.1.3.2
   ADP + proton + NMN => ATP + N-Ribosylnicotinamide  (cytosol)
   Genes: HMPREF9493_RS08315

5. Purine-Nucleoside Phosphorylase (PNP), EC 2.4.2.-, 2.4.2.1
   hydrogenphosphate + N-Ribosylnicotinamide <=> proton + Nicotinamide + alpha-D-Ribose 1-phosphate  (cytosol)
   Genes: (HMPREF9493_RS04825 or HMPREF9493_RS04820) or HMPREF9493_RS04820 or (WP_002359338.1 or WP_002356180.1)

6. nicotinamidase (NNAM), EC 3.5.1.19
   Water + Nicotinamide => Nicotinate + Ammonium  (cytosol)
   Genes: HMPREF9493_RS13270

7. NAPRTase (NAPRT), EC 2.4.2.11
   proton + Nicotinate + 5-Phospho-alpha-D-ribose 1-diphosphate => Nicotinate D-ribonucleotide + Diphosphate  (cytosol)
   Genes: HMPREF9493_RS13865 or WP_002356538.1

8. Nicotinate-Nucleotide Adenylyltransferase (NNATr), EC 2.7.7.1, 2.7.7.18
   ATP + proton + Nicotinate D-ribonucleotide => Deamino-NAD+ + Diphosphate  (cytosol)
   Genes: 749490.3.1476.peg

9. NAD synthase (nh3) (NADS1), EC 6.3.1.5, 6.3.5.1
   ATP + Deamino-NAD+ + Ammonium => AMP + proton + Nicotinamide adenine dinucleotide + Diphosphate  (cytosol)
   Genes: 749490.3.2018.peg

10. NAD Synthase (Glutamine-Hydrolysing) (NADS2), EC 6.3.5.1
   ATP + Deamino-NAD+ + L-glutamine + Water => AMP + L-glutamate + proton + Nicotinamide adenine dinucleotide + Diphosphate  (cytosol)
   Genes: WP_002357271.1

11. Nicotinate-nucleotide dimethylbenzimidazole phosphoribosyltransferase (NNDMBRT), EC 2.4.2.21
   5,6-Dimethylbenzimidazole + Nicotinate D-ribonucleotide => N1-(5-Phospho-alpha-D-ribosyl)-5,6-dimethylbenzimidazole + proton + Nicotinate  (cytosol)

12. nucleotide phosphatase (NP1_r), EC 2.4.2.1
   proton + Nicotinate + alpha-D-Ribose 1-phosphate <=> Nicotinate D-ribonucleoside + hydrogenphosphate  (cytosol)
   Genes: (HMPREF9493_RS04825 or HMPREF9493_RS04820) or (WP_002359338.1 or WP_002356180.1)

13. Nicotinate D-Ribonucleotide Phosphohydrolase (NT5C), EC 3.1.3.-, 3.1.3.5
   Water + Nicotinate D-ribonucleotide => Nicotinate D-ribonucleoside + hydrogenphosphate  (cytosol)
   Genes: WP_002386325.1 or HMPREF9493_RS17195

14. NADH peroxidase (NPR)
   Hydrogen peroxide + proton + Nicotinamide adenine dinucleotide - reduced => 2 Water + Nicotinamide adenine dinucleotide  (cytosol)
   Genes: (WP_002369582.1 or HMPREF9493_RS11670) or (WP_002369582.1 or HMPREF9493_RS11670)